Transport, ABC system in an organism or community that the file does not name
Subsystem of P1_D11 (Mvgnu/glyclact), a genome-scale metabolic model of an organism or community that the file does not name. It holds 20 reactions and 33 genes.
The model file names no subsystems; reactions are grouped by the subsystem or pathway that their identifiers have in BiGG, VMH, KEGG or MetaCyc, so a group may be only a fragment of its pathway.

1. GABA transport via ABC system  periplasm
   4-Aminobutanoate [periplasm] + ATP [cytosol] + H2O [cytosol] -> 4-Aminobutanoate [cytosol] + ADP [cytosol] + H+ [cytosol] + Phosphate [cytosol]
   Genes: IFHBDIEI_00689

2. L Alaninylglutamate  LalaLglu  transport via ABC system  periplasm
   L-alanine-L-glutamate [periplasm] + ATP [cytosol] + H2O [cytosol] -> L-alanine-L-glutamate [cytosol] + ADP [cytosol] + H+ [cytosol] + Phosphate [cytosol]
   Genes: IFHBDIEI_00072 and IFHBDIEI_00319 and IFHBDIEI_00320 and IFHBDIEI_04291

3. Beta alanyl L alanine transport via ABC system  periplasm
   ATP [cytosol] + Beta alanylL alanine [periplasm] + H2O [cytosol] -> ADP [cytosol] + Beta alanylL alanine [cytosol] + H+ [cytosol] + Phosphate [cytosol]
   Genes: IFHBDIEI_00072 and IFHBDIEI_00319 and IFHBDIEI_00320 and IFHBDIEI_04291

4. Beta alanyl beta alanine transport via ABC system  periplasm
   ATP [cytosol] + Beta alanyl beta alanine [periplasm] + H2O [cytosol] -> ADP [cytosol] + Beta alanyl beta alanine [cytosol] + H+ [cytosol] + Phosphate [cytosol]
   Genes: IFHBDIEI_00072 and IFHBDIEI_00319 and IFHBDIEI_00320 and IFHBDIEI_04291

5. Beta alanyl L glycine transport via ABC system  periplasm
   ATP [cytosol] + Beta alanylL glycine [periplasm] + H2O [cytosol] -> ADP [cytosol] + Beta alanylL glycine [cytosol] + H+ [cytosol] + Phosphate [cytosol]
   Genes: IFHBDIEI_00072 and IFHBDIEI_00319 and IFHBDIEI_00320 and IFHBDIEI_04291

6. Beta alanyl L leucine transport via ABC system  periplasm
   ATP [cytosol] + Beta alanylL leucine [periplasm] + H2O [cytosol] -> ADP [cytosol] + Beta alanylL leucine [cytosol] + H+ [cytosol] + Phosphate [cytosol]
   Genes: IFHBDIEI_00072 and IFHBDIEI_00319 and IFHBDIEI_00320 and IFHBDIEI_04291

7. Beta alanyl L alanine transport via ABC system  periplasm
   ATP [cytosol] + Beta Alaninamide [periplasm] + H2O [cytosol] -> ADP [cytosol] + Beta Alaninamide [cytosol] + H+ [cytosol] + Phosphate [cytosol]
   Genes: IFHBDIEI_00072 and IFHBDIEI_00319 and IFHBDIEI_00320 and IFHBDIEI_04291

8. Carnosine transport via ABC system  periplasm
   ATP [cytosol] + L-Carnosine [periplasm] + H2O [cytosol] -> ADP [cytosol] + L-Carnosine [cytosol] + H+ [cytosol] + Phosphate [cytosol]
   Genes: IFHBDIEI_00072 and IFHBDIEI_00319 and IFHBDIEI_00320 and IFHBDIEI_04291

9. Choline sulfate ABC transporter
   ATP [cytosol] + Choline sulfate [periplasm] + H2O [cytosol] -> ADP [cytosol] + Choline sulfate [cytosol] + H+ [cytosol] + Phosphate [cytosol]
   Genes: (IFHBDIEI_00248 and IFHBDIEI_00249 and IFHBDIEI_00250) or (IFHBDIEI_00248 and IFHBDIEI_00250 and IFHBDIEI_00251)

10. D lysine transport via ABC system  periplasm
   ATP [cytosol] + H2O [cytosol] + D-Lysine [periplasm] -> ADP [cytosol] + H+ [cytosol] + D-Lysine [cytosol] + Phosphate [cytosol]
   Genes: (IFHBDIEI_01264 and IFHBDIEI_02157) or (IFHBDIEI_01628 and IFHBDIEI_01629 and IFHBDIEI_01630) or (IFHBDIEI_01304 and IFHBDIEI_01628 and IFHBDIEI_02157 and IFHBDIEI_02158)

11. Dimethyl sulfone transport via ABC system  periplasm
   ATP [cytosol] + Dimethyl sulfone [periplasm] + H2O [cytosol] -> ADP [cytosol] + Dimethyl sulfone [cytosol] + H+ [cytosol] + Phosphate [cytosol]
   Genes: IFHBDIEI_01295 or (IFHBDIEI_01526 and IFHBDIEI_01527)

12. D Ornithine transport via ABC system  periplasm
   ATP [cytosol] + H2O [cytosol] + D-Ornithine [periplasm] -> ADP [cytosol] + H+ [cytosol] + D-Ornithine [cytosol] + Phosphate [cytosol]
   Genes: IFHBDIEI_01628 and IFHBDIEI_01629 and IFHBDIEI_01630

13. L Glycinilglycine  Gly Gly  transport via ABC system  periplasm
   ATP [cytosol] + Glycylglycine [periplasm] + H2O [cytosol] -> ADP [cytosol] + Glycylglycine [cytosol] + H+ [cytosol] + Phosphate [cytosol]
   Genes: IFHBDIEI_00072 and IFHBDIEI_00319 and IFHBDIEI_00320 and IFHBDIEI_04291

14. L leucylleucine  leuleu  transport via ABC system  periplasm
   ATP [cytosol] + H2O [cytosol] + Leucylleucine [periplasm] -> ADP [cytosol] + H+ [cytosol] + Leucylleucine [cytosol] + Phosphate [cytosol]
   Genes: IFHBDIEI_00072 and IFHBDIEI_00319 and IFHBDIEI_00320 and IFHBDIEI_04291

15. Phenylacetaldehyde transport via ABC system  periplasm
   ATP [cytosol] + H2O [cytosol] + Phenylacetaldehyde [periplasm] -> ADP [cytosol] + H+ [cytosol] + Phenylacetaldehyde [cytosol] + Phosphate [cytosol]
   Genes: IFHBDIEI_02399

16. Phenyl ethylamine transport via ABC system  periplasm
   ATP [cytosol] + H2O [cytosol] + Phenethylamine [periplasm] -> ADP [cytosol] + H+ [cytosol] + Phenethylamine [cytosol] + Phosphate [cytosol]
   Genes: IFHBDIEI_02399

17. Phosphate transport via ABC system  uptake  periplasm
   ATP [cytosol] + H2O [cytosol] + Diphosphate [periplasm] -> ADP [cytosol] + H+ [cytosol] + Phosphate [cytosol] + Diphosphate [cytosol]
   Genes: IFHBDIEI_01144 and IFHBDIEI_02763 and IFHBDIEI_02764 and IFHBDIEI_02765

18. Siroheme transport via ABC system  periplasm to cytosol
   ATP [cytosol] + H2O [cytosol] + Siroheme [periplasm] -> ADP [cytosol] + H+ [cytosol] + Phosphate [cytosol] + Siroheme [cytosol]
   Genes: IFHBDIEI_00732 and IFHBDIEI_00733 and IFHBDIEI_00734

19. Urea transport via ABC system (periplasm)
   ATP [cytosol] + H2O [cytosol] + Urea [periplasm] -> ADP [cytosol] + H+ [cytosol] + Phosphate [cytosol] + Urea [cytosol]
   Genes: IFHBDIEI_01698 or (IFHBDIEI_04105 and IFHBDIEI_04106 and IFHBDIEI_04107 and IFHBDIEI_04108 and IFHBDIEI_04109)

20. Pentanesulfonate transport via ABC system  periplasm
   ATP [cytosol] + H2O [cytosol] + Pentanesulfonate [periplasm] -> ADP [cytosol] + H+ [cytosol] + Pentanesulfonate [cytosol] + Phosphate [cytosol]
   Genes: IFHBDIEI_01295 or (IFHBDIEI_01526 and IFHBDIEI_01527)

Genes: IFHBDIEI_00689, IFHBDIEI_00072, IFHBDIEI_00319, IFHBDIEI_00320, IFHBDIEI_04291, IFHBDIEI_00248, IFHBDIEI_00249, IFHBDIEI_00250, IFHBDIEI_00251, IFHBDIEI_01264, IFHBDIEI_02157, IFHBDIEI_01628, IFHBDIEI_01629, IFHBDIEI_01630, IFHBDIEI_01304, IFHBDIEI_02158, IFHBDIEI_01295, IFHBDIEI_01526, IFHBDIEI_01527, IFHBDIEI_02399, IFHBDIEI_01144, IFHBDIEI_02763, IFHBDIEI_02764, IFHBDIEI_02765, IFHBDIEI_00732, IFHBDIEI_00733, IFHBDIEI_00734, IFHBDIEI_01698, IFHBDIEI_04105, IFHBDIEI_04106, IFHBDIEI_04107, IFHBDIEI_04108, IFHBDIEI_04109